Lysine metabolism in an organism or community that the file does not name
Subsystem of SRR9206145.asm1 (Gibbons-Lab/2021_microbiome_course_data), a genome-scale metabolic model of an organism or community that the file does not name. It holds 9 reactions and 4 genes.
The model file names no subsystems; reactions are grouped by the subsystem or pathway that their identifiers have in BiGG, VMH, KEGG or MetaCyc, so a group may be only a fragment of its pathway.

- L 2 Aminoadipate 6 semialdehyde + H2O + Nicotinamide adenine dinucleotide => L 2 Aminoadipate + 2 H+ + Nicotinamide adenine dinucleotide - reduced in the cytosol. L-aminoadipate-semialdehyde dehydrogenase (NADH) (EC 1.2.1.31), no gene assigned.
- 2 Oxoadipate + L-Glutamate <=> L 2 Aminoadipate + 2-Oxoglutarate in the cytosol. 2 aminoadipate transaminase (EC 2.6.1.39), encoded by k141_70_14.
- 5-Aminopentanoate + 2-Oxoglutarate <=> L-Glutamate + 5-Oxopentanoate in the cytosol. 5-aminopentanoate:2-oxoglutarate aminotransferase (EC 2.6.1.48), encoded by k141_15_204.
- H2O + Nicotinamide adenine dinucleotide + 5-Oxopentanoate <=> Glutarate + 2 H+ + Nicotinamide adenine dinucleotide - reduced in the cytosol. Glutarate-semialdehyde:NAD+ oxidoreductase (EC 1.2.1.20), no gene assigned.
- ATP + Coenzyme A + Glutarate => ADP + Glutaryl-CoA mitochondria + Phosphate in the cytosol. Glutaryl-CoA synthetase (EC 6.2.1.6), encoded by k141_213_97.
- S-Glutaryldihydrolipoamide + Coenzyme A <=> Dihydrolipoamide + Glutaryl-CoA mitochondria in the cytosol. Glutaryl CoAdihydrolipoamide S succinyltransferase (EC 2.3.1.61), encoded by k141_55_29.
- 1,5-Diaminopentane + 2-Oxoglutarate => L-Glutamate + H2O + H+ + Piperideine in the cytosol. Cadaverine aminotranferase, no gene assigned.
- 2 H2O + Nicotinamide adenine dinucleotide + Piperideine => 5-Aminopentanoate + H+ + Nicotinamide adenine dinucleotide - reduced in the cytosol. Piperideine dehydrogenase (EC 1.5.1), no gene assigned.
- 2 Oxoadipate + H+ + Lipoamide => S-Glutaryldihydrolipoamide + CO2 in the cytosol. 2 Oxoadipatelipoamde 2 oxidoreductase decarboxylating and acceptor succinylating (EC 1.2.4.2), encoded by k141_55_29.

Genes: k141_70_14, k141_15_204, k141_213_97, k141_55_29